KBase model GCF_000009145.1: Amino sugar and nucleotide sugar metabolism
Organism: Nitrosomonas europaea ATCC 19718
10 reactions and 10 genes.
The model file names no subsystems; reactions are grouped by the subsystem or pathway that their identifiers have in BiGG, VMH, KEGG or MetaCyc, so a group may be only a fragment of its pathway.

- NADP + UDP-MurNAc <-> NADPH + H+ + UDP-N-acetylglucosamine enolpyruvate in the cytosol. UDP-N-acetylmuramate:NADP+ oxidoreductase (EC 1.1.1.158, 1.3.1.98), encoded by ALW85_RS05180. KEGG R03192.
- UDP-N-acetylglucosamine + Phosphoenolpyruvate <-> Phosphate + UDP-N-acetylglucosamine enolpyruvate in the cytosol. Phosphoenolpyruvate:UDP-N-acetyl-D-glucosamine 1-carboxyvinyl-transferase (EC 2.5.1.7), encoded by ALW85_RS09650. KEGG R00660.
- Acetyl-CoA + D-Glucosamine1-phosphate -> CoA + H+ + N-Acetyl-D-glucosamine1-phosphate in the cytosol. Acetyl-CoA:D-glucosamine-1-phosphate N-acetyltransferase (EC 2.3.1.157), encoded by ALW85_RS01080. KEGG R05332.
- UTP + N-Acetyl-D-glucosamine1-phosphate <-> PPi + UDP-N-acetylglucosamine in the cytosol. UTP:N-acetyl-alpha-D-glucosamine-1-phosphate uridylyltransferase (EC 2.7.7.23), encoded by ALW85_RS01080. KEGG R00416.
- H2O + UDP-N-acetylglucosamine -> UDP + N-Acetyl-D-mannosamine in the cytosol. UDP-N-acetyl-D-glucosamine 2-epimerase (EC 3.2.1.183, 5.1.3.14), encoded by ALW85_RS11750 and ALW85_RS02565. KEGG R00414.
- H2O + Phosphoenolpyruvate + N-Acetyl-D-mannosamine -> Phosphate + Neu5Ac in the cytosol. phosphoenolpyruvate:N-acetyl-D-mannosamine C-(1-carboxyvinyl)transferase (phosphate-hydrolysing, 2-carboxy-2-oxoethyl-forming) (EC 2.5.1.56, 4.1.3.19), encoded by ALW85_RS08190. KEGG R01804.
- CTP + Neu5Ac -> PPi + H+ + CMP-N-acetylneuraminate in the cytosol. CTP:N-acetylneuraminate cytidylyltransferase (EC 2.7.7.43), encoded by ALW85_RS08185. KEGG R01117.
- UDP-N-acetylglucosamine <-> UDP-N-acetyl-D-galactosamine in the cytosol. UDP-N-acetyl-D-glucosamine 4-epimerase (EC 5.1.3.2, 5.1.3.7), encoded by ALW85_RS02645 and ALW85_RS03550. KEGG R00418.
- UDP-N-acetylglucosamine <-> UDP-N-acetyl-D-mannosamine in the cytosol. UDP-N-acetyl-D-glucosamine 2-epimerase (EC 5.1.3.14), encoded by ALW85_RS11750 and ALW85_RS02565. KEGG R00420.
- D-Glucosamine1-phosphate <-> D-Glucosamine phosphate in the cytosol. D-Glucosamine 1-phosphate 1,6-phosphomutase (EC 5.4.2.10), encoded by ALW85_RS02800. KEGG R02060.

Genes: ALW85_RS08185, ALW85_RS11750, ALW85_RS02565, ALW85_RS02645, ALW85_RS03550, ALW85_RS08190, ALW85_RS05180, ALW85_RS09650, ALW85_RS01080, ALW85_RS02800